Cysteine and methionine metabolism in Roseburia sp. CAG:182 (metagenomic species pangenome msp_0237)
Subsystem of Gut microbiome atlas model msp_0237, a genome-scale metabolic model of Roseburia sp. CAG:182 (metagenomic species pangenome msp_0237). It holds 26 reactions.
The model file names no subsystems; reactions are grouped by the subsystem or pathway that their identifiers have in BiGG, VMH, KEGG or MetaCyc, so a group may be only a fragment of its pathway.

reaction | equation | compartment | EC | gene rule | PMID
rxn00423: serine O-acetyltransferase | Acetyl-CoA + L-Serine → CoA + O-Acetyl-L-serine | cytosol | 2.3.1.30 | - | -
rxn00649: O3-Acetyl-L-serine acetate-lyase (adding hydrogen sulfide) | H2S + O-Acetyl-L-serine → Acetate + H+ + L-Cysteine | cytosol | 2.5.1.47, 2.5.1.65, 4.2.99.8 | - | -
rxn02302: O-Acetyl-L-homoserine succinate-lyase (adding cysteine) | L-Cysteine + O-Acetyl-L-homoserine ⇌ Acetate + Cystathionine | cytosol | 2.5.1.49, 4.2.99.9 | - | -
rxn00566: L-Cysteine L-homocysteine-lyase (deaminating) | H2O + L-Cysteine → NH3 + Pyruvate + H2S | cytosol | 4.1.99.1, 4.4.1.1, 4.4.1.8 | - | -
rxn01735: L-Cystine Lysteine-lyase (deaminating) | H2O + L-Cystine ⇌ NH3 + Pyruvate + Thiocysteine | cytosol | 4.4.1.1, 4.4.1.8 | - | -
rxn00952: O-Acetyl-L-homoserine acetate-lyase (adding methanethiol) | H2S + O-Acetyl-L-homoserine → Acetate + H+ + Homocysteine | cytosol | 2.5.1.49, 4.2.99.8, 4.2.99.10 | - | -
rxn00452: S-Adenosyl-L-methionine:L-homocysteine S-methyltransferase | S-Adenosyl-L-methionine + Homocysteine → S-Adenosyl-homocysteine + L-Methionine + H+ | cytosol | 2.1.1.10 | - | -
rxn00143: S-Adenosyl-L-homocysteine homocysteinylribohydrolase | H2O + S-Adenosyl-homocysteine ⇌ Adenine + S-Ribosylhomocysteine | cytosol | 3.2.2.9 | - | -
rxn01021: Methylthioadenosine methylthioribohydrolase | H2O + 5-Methylthioadenosine ⇌ Adenine + 5-Methylthio-D-ribose | cytosol | 3.2.2.16, 3.2.2.9 | - | -
rxn00126: ATP:L-methione S-adenosyltransferase | H2O + ATP + L-Methionine ⇌ Phosphate + PPi + S-Adenosyl-L-methionine | cytosol | 2.5.1.6 | - | -
rxn06799: S-Adenosyl-L-methionine:DNA (cytosine-5-)-methyltransferase | S-Adenosyl-L-methionine + DNA cytosine → S-Adenosyl-homocysteine + H+ + DNA 5-methylcytosine | cytosol | 2.1.1.37 | - | -
rxn00456: L-Methionine methanethiol-lyase (deaminating) | H2O + L-Methionine ⇌ NH3 + 2-Oxobutyrate + MTTL | cytosol | 4.4.1.11 | - | -
rxn00693: 5-Methyltetrahydrofolate:L-homocysteine S-methyltransferase | 5-Methyltetrahydrofolate + Homocysteine → L-Methionine + Tetrahydrofolate | cytosol | 2.1.1.13, 2.1.1.14 | - | -
rxn03052: 5-Methyltetrahydropteroyltri-L-glutamate:L-homocysteine | 5-Methyltetrahydropteroyltri-L-glutamate + Homocysteine → L-Methionine + Tetrahydropteroyltri-L-glutamate | cytosol | 2.1.1.14 | - | -
rxn05957: O-Succinyl-L-homoserine succinate-lyase (adding cysteine) | H2S + O-Succinyl-L-homoserine → Succinate + H+ + Homocysteine | cytosol | 2.5.1.48, 4.2.99.9, 2.5.1.- | - | -
rxn00647: L-Cysteine:2-oxoglutarate aminotransferase | 2-Oxoglutarate + L-Cysteine ⇌ L-Glutamate + Mercaptopyruvate | cytosol | 2.6.1.3, 2.6.1.1 | - | -
rxn01757: L-Cysteate:2-oxoglutarate aminotransferase | 2-Oxoglutarate + L-Cysteate ⇌ L-Glutamate + 3-Sulfopyruvate | cytosol | 2.6.1.1 | - | -
rxn01906: 3-Sulfino-L-alanine:2-oxoglutarate aminotransferase | L-Glutamate + 3-Sulfinopyruvate → 2-Oxoglutarate + 3-Sulfinoalanine | cytosol | 2.6.1.1 | - | -
rxn02228: 3-Mercaptolactate:NAD+ oxidoreductase | NADH + H+ + Mercaptopyruvate → NAD + 3-Mercaptolactate | cytosol | 1.1.1.27 | - | -
rxn00426: L-Serine hydro-lyase (deaminating) | L-Serine ⇌ H2O + Dehydroalanine | cytosol | 4.3.1.17 | - | -
rxn01303: Acetyl-CoA:L-homoserine O-acetyltransferase | Acetyl-CoA + L-Homoserine → CoA + O-Acetyl-L-homoserine | cytosol | 2.3.1.31 | - | -
rxn06078: O-Acetyl-L-homoserine acetate-lyase (adding methanethiol) | H2S2O3 + O-Acetyl-L-homoserine + trdrd → Acetate + Sulfite + Homocysteine + trdox | cytosol | 2.5.1.49 | - | -
rxn01304: Succinyl-CoA:L-homoserine O-succinyltransferase | Succinyl-CoA + L-Homoserine → CoA + O-Succinyl-L-homoserine | cytosol | 2.3.1.46 | - | -
rxn00740: O-Succinyl-L-homoserine succinate-lyase (adding cysteine) | H2O + O-Succinyl-L-homoserine → NH3 + Succinate + H+ + 2-Oxobutyrate | cytosol | 2.5.1.48, 4.2.99.9 | - | -
rxn01406: S-Adenosylmethioninamine:putrescine 3-aminopropyltransferase | Putrescine + S-Adenosylmethioninamine → H+ + 5-Methylthioadenosine + Spermidine | cytosol | 2.5.1.16 | - | -
rxn02061: S-Adenosylmethioninamine:putrescine 3-aminopropyltransferase | Spermidine + S-Adenosylmethioninamine → H+ + 5-Methylthioadenosine + Spermine | cytosol | 2.5.1.16, 2.5.1.22 | - | -